1897011.0 (lanl/friendlyNets): Lysine biosynthesis
Organism: Oscillibacter sp. 57_20
6 reactions and 6 genes.
The model file names no subsystems; reactions are grouped by the subsystem or pathway that their identifiers have in BiGG, VMH, KEGG or MetaCyc, so a group may be only a fragment of its pathway.

reaction | equation | compartment | EC | gene rule | PMID
LL-2,6-Diaminoheptanedioate 2-epimerase | LL-2,6-Diaminopimelate <-> meso-2,6-Diaminopimelate | cytosol | 5.1.1.7 | OLA40009.1 | -
UDP-N-acetylmuramoyl-L-alanyl-D-glutamate:(L)-meso-2,6-diaminoheptanedioate gamma-ligase (ADP-forming) | UDP-N-acetylmuramoyl-L-alanyl-D-glutamate + ATP + meso-2,6-Diaminopimelate -> UDP-N-acetylmuramoyl-L-alanyl-D-gamma-glutamyl-meso-2-6-diaminopimelate + ADP + Phosphate + H+ | cytosol | 6.3.2.13 | OLA42010.1 or OLA40858.1 | -
UDP-N-acetylmuramoyl-L-alanyl-D-glutamyl-meso-2,6-diaminoheptanedioate:D-alanyl-D-alanine ligase(ADP-forming) | ATP + Ala-Ala + UDP-N-acetylmuramoyl-L-alanyl-D-gamma-glutamyl-meso-2-6-diaminopimelate -> ADP + Phosphate + H+ + UDP-N-acetylmuramoyl-L-alanyl-D-glutamyl-6-carboxy-L-lysyl-D-alanyl- D-alanine | cytosol | 6.3.2.10, 6.3.2.15 | OLA41099.1 | -
meso-2,6-diaminoheptanedioate carboxy-lyase (L-lysine-forming) | H+ + meso-2,6-Diaminopimelate -> L-Lysine + CO2 | cytosol | 4.1.1.20 | OLA40646.1 | -
L-aspartate-4-semialdehyde hydro-lyase [adding pyruvate and cyclizing; (2S,4S)-4-hydroxy-2,3,4,5-tetrahydrodipicolinate-forming] | Pyruvate + L-Aspartate4-semialdehyde <-> (2S,4S)-4-Hydroxy-2,3,4,5-tetrahydrodipicolinate + H2O + H+ | cytosol | 4.3.3.7 | OLA39891.1 | -
rxn03012 | L-2-Amino-6-oxopimelate -> tetrahydrodipicolinate + H2O + H+ | cytosol | 3.5.99.- | - | -

Genes: OLA40009.1, OLA42010.1, OLA40858.1, OLA40646.1, OLA41099.1, OLA39891.1